One subsystem of EMBL GEMs Neisseria lactamica 020 06, a genome-scale metabolic model of Neisseria lactamica 020 06: 21 reactions and 18 genes.
The model file names no subsystems; reactions are grouped by the subsystem or pathway that their identifiers have in BiGG, VMH, KEGG or MetaCyc, so a group may be only a fragment of its pathway.

reaction | equation | compartment | EC | gene rule | PMID
Adenylosuccinate synthase | L-Aspartate + GTP + IMP -> N6-(1,2-Dicarboxyethyl)-AMP + GDP + 2 H+ + Phosphate | cytosol | 6.3.4.4 | WP_013449206.1 | -
Adenylsuccinate lyase | N6-(1,2-Dicarboxyethyl)-AMP <-> AMP + Fumarate | cytosol | 4.3.2.2 | WP_002258452.1 | -
Adenylosuccinate lyase | (S)-2-[5-Amino-1-(5-phospho-D-ribosyl)imidazole-4-carboxamido]succinate <-> 5-Amino-1-(5-Phospho-D-ribosyl)imidazole-4-carboxamide + Fumarate | cytosol | 4.3.2.2 | WP_002258452.1 | -
Phosphoribosylaminoimidazolecarboxamide formyltransferase | 10-Formyltetrahydrofolate + 5-Amino-1-(5-Phospho-D-ribosyl)imidazole-4-carboxamide <-> 5-Formamido-1-(5-phospho-D-ribosyl)imidazole-4-carboxamide + 5,6,7,8-Tetrahydrofolate | cytosol | 2.1.2.3 | WP_013448532.1 | -
IMP cyclohydrolase | H2O + IMP <-> 5-Formamido-1-(5-phospho-D-ribosyl)imidazole-4-carboxamide | cytosol | 3.5.4.10 | WP_013448532.1 | -
Phosphoribosylglycinamide formyltransferase | 10-Formyltetrahydrofolate + N1-(5-Phospho-D-ribosyl)glycinamide <-> N2-Formyl-N1-(5-phospho-D-ribosyl)glycinamide + H+ + 5,6,7,8-Tetrahydrofolate | cytosol | 2.1.2.2 | WP_013448689.1 | -
Phosphoribosylformylglycinamidine synthase | ATP + N2-Formyl-N1-(5-phospho-D-ribosyl)glycinamide + L-Glutamine + H2O -> ADP + 2-(Formamido)-N1-(5-phospho-D-ribosyl)acetamidine + L-Glutamate + H+ + Phosphate | cytosol | 6.3.5.3 | WP_013449585.1 | -
Phosphoribosylaminoimidazole synthase | ATP + 2-(Formamido)-N1-(5-phospho-D-ribosyl)acetamidine -> ADP + 5-amino-1-(5-phospho-D-ribosyl)imidazole + 2 H+ + Phosphate | cytosol | 6.3.3.1 | WP_013448935.1 | -
Aspartate carbamoyltransferase | L-Aspartate + Carbamoyl phosphate -> N-Carbamoyl-L-aspartate + H+ + Phosphate | cytosol | 2.1.3.2 | WP_013448191.1 or (WP_003707093.1 and WP_013448191.1) | -
Dihydroorotase | (S)-Dihydroorotate + H2O <-> N-Carbamoyl-L-aspartate + H+ | cytosol | 3.5.2.3 | WP_013449310.1 | -
CTP synthase (glutamine) | ATP + L-Glutamine + H2O + UTP -> ADP + CTP + L-Glutamate + 2 H+ + Phosphate | cytosol | 6.3.4.2 | WP_003714213.1 | -
Dihydoorotic acid dehydrogenase (quinone8) | (S)-Dihydroorotate + Ubiquinone-8 -> Orotate + Ubiquinol-8 | cytosol | - | WP_013448273.1 | -
Orotate phosphoribosyltransferase | Orotidine 5'-phosphate + Diphosphate <-> Orotate + 5-Phospho-alpha-D-ribose 1-diphosphate | cytosol | 2.4.2.10 | WP_013449505.1 | -
Glutamine phosphoribosyldiphosphate amidotransferase | L-Glutamine + H2O + 5-Phospho-alpha-D-ribose 1-diphosphate -> L-Glutamate + Diphosphate + 5-Phospho-beta-D-ribosylamine | cytosol | 2.4.2.14 | WP_013449301.1 | -
Phosphoribosylglycinamide synthase | ATP + Glycine + 5-Phospho-beta-D-ribosylamine <-> ADP + N1-(5-Phospho-D-ribosyl)glycinamide + H+ + Phosphate | cytosol | 6.3.4.13 | WP_013449656.1 | -
Dihydroorotic acid (menaquinone-8) | (S)-Dihydroorotate + Menaquinone 8 -> Menaquinol 8 + Orotate | cytosol | - | WP_013448273.1 | -
Dihydoorotic acid dehydrogenase  irreversible | (S)-Dihydroorotate + O2 -> Hydrogen peroxide + Orotate | cytosol | 1.3.99.11 | WP_013448273.1 | -
IMP dehydrogenase | H2O + IMP + NAD+ -> H+ + NADH + Xanthosine 5'-phosphate | cytosol | 1.1.1.205 | WP_002250181.1 | -
GMP synthase | ATP + L-Glutamine + H2O + Xanthosine 5'-phosphate -> AMP + L-Glutamate + GMP + 2 H+ + Diphosphate | cytosol | 6.3.5.2 | WP_013449540.1 | -
Orotidine-5'-phosphate decarboxylase | H+ + Orotidine 5'-phosphate -> CO2 + UMP | cytosol | 4.1.1.23 | WP_013449204.1 | -
Phosphoribosylaminoimidazolesuccinocarboxamide synthase | 5-amino-1-(5-phospho-D-ribosyl)imidazole-4-carboxylate + L-Aspartate + ATP -> (S)-2-[5-Amino-1-(5-phospho-D-ribosyl)imidazole-4-carboxamido]succinate + ADP + H+ + Phosphate | cytosol | 6.3.2.6 | WP_013449252.1 | -

Subsystem: Purine and Pyrimidine Biosynthesis